One subsystem of KBase model GCF_000022265.1, a genome-scale metabolic model of Geotalea daltonii FRC-32: 19 reactions and 21 genes.
The model file names no subsystems; reactions are grouped by the subsystem or pathway that their identifiers have in BiGG, VMH, KEGG or MetaCyc, so a group may be only a fragment of its pathway.

- ATP + Shikimate <-> ADP + H+ + 3-phosphoshikimate in the cytosol. ATP:shikimate 3-phosphotransferase (EC 2.7.1.71), encoded by GEOB_RS11010.
- Phosphoenolpyruvate + 3-phosphoshikimate <-> Phosphate + 5-O--1-Carboxyvinyl-3-phosphoshikimate in the cytosol. Phosphoenolpyruvate:3-phosphoshikimate 5-O-(1-carboxyvinyl)-transferase (EC 2.5.1.19), encoded by GEOB_RS11740.
- 5-O--1-Carboxyvinyl-3-phosphoshikimate -> Phosphate + Chorismate in the cytosol. 5-O-(1-Carboxyvinyl)-3-phosphoshikimate phosphate-lyase (chorismate-forming) (EC 4.2.3.5), encoded by GEOB_RS15220.
- L-Glutamine + Chorismate -> Pyruvate + L-Glutamate + H+ + Anthranilate in the cytosol. Chorismate pyruvate-lyase (amino-accepting) (EC 4.1.3.27), encoded by GEOB_RS17105 and GEOB_RS17110.
- Anthranilate + PRPP -> PPi + H+ + N-5-phosphoribosyl-anthranilate in the cytosol. N-(5-Phospho-D-ribosyl)anthranilate:pyrophosphate phosphoribosyl-transferase (EC 2.4.2.18), encoded by GEOB_RS17100.
- N-5-phosphoribosyl-anthranilate <-> 1-(2-carboxyphenylamino)-1-deoxyribulose 5-phosphate in the cytosol. N-(5-Phospho-beta-D-ribosyl)anthranilate ketol-isomerase (EC 5.3.1.24), encoded by GEOB_RS17090.
- H+ + 1-(2-carboxyphenylamino)-1-deoxyribulose 5-phosphate -> H2O + CO2 + Indoleglycerol phosphate in the cytosol. 1-(2-Carboxyphenylamino)-1-deoxy-D-ribulose-5-phosphate carboxy-lyase(cyclizing) (EC 4.1.1.48), encoded by GEOB_RS17095.
- Indoleglycerol phosphate <-> Glyceraldehyde3-phosphate + indol in the cytosol. (1S,2R)-1-C-(indol-3-yl)glycerol 3-phosphate D-glyceraldehyde-3-phosphate-lyase (EC 4.1.2.8, 4.2.1.20), encoded by GEOB_RS09280 and GEOB_RS09240.
- L-Serine + indol -> H2O + L-Tryptophan in the cytosol. L-serine hydro-lyase (adding indole; L-tryptophan-forming) (EC 4.2.1.122, 4.2.1.20), encoded by GEOB_RS09280 and GEOB_RS09240.
- NH3 + Chorismate -> H2O + Pyruvate + H+ + Anthranilate in the cytosol. chorismate pyruvate-lyase (amino-accepting; anthranilate-forming) (EC 4.1.3.27), encoded by GEOB_RS17105 and GEOB_RS17110.
- Chorismate -> Prephenate in the cytosol. Chorismate pyruvatemutase (EC 5.4.99.5), no gene assigned.
- NAD + Prephenate -> NADH + CO2 + p-hydroxyphenylpyruvate in the cytosol. Prephenate:NAD+ oxidoreductase(decarboxylating) (EC 1.3.1.12), encoded by GEOB_RS11735.
- NADP + Prephenate -> NADPH + CO2 + p-hydroxyphenylpyruvate in the cytosol. Prephenate:NADP+ oxidoreductase(decarboxylating) (EC 1.3.1.13), encoded by GEOB_RS11735.
- H+ + Prephenate -> H2O + CO2 + Phenylpyruvate in the cytosol. prephenate hydro-lyase (decarboxylating; phenylpyruvate-forming) (EC 4.2.1.51, 4.2.1.91), encoded by GEOB_RS11730.
- Oxaloacetate + Pretyrosine <-> L-Aspartate + Prephenate in the cytosol. L-arogenate:2-oxoglutarate aminotransferase (EC 2.6.1.57, 2.6.1.78), encoded by GEOB_RS09060.
- NADP + Shikimate <-> NADPH + H+ + 3-Dehydroshikimate in the cytosol. Shikimate:NADP+ 3-oxidoreductase (EC 1.1.1.25, 1.1.1.282), encoded by GEOB_RS16785.
- H2O + Phosphoenolpyruvate + D-Erythrose4-phosphate -> Phosphate + DAHP in the cytosol. Phosphoenolpyruvate:D-erythrose-4-phosphate C-(1-carboxyvinyl)transferase (phosphate hydrolysing, 2-carboxy-2-oxoethyl-forming) (EC 2.5.1.54, 4.1.2.15), encoded by GEOB_RS17080 and GEOB_RS00125 and GEOB_RS01995 and GEOB_RS14075.
- DAHP -> Phosphate + 5-Dehydroquinate in the cytosol. 2-Dehydro-3-deoxy-D-arabino-heptonate 7-phosphate phosphate-lyase (cyclyzing) (EC 4.2.3.4), encoded by GEOB_RS01485 and GEOB_RS15215.
- 5-Dehydroquinate -> H2O + 3-Dehydroshikimate in the cytosol. 3-Dehydroquinate hydro-lyase (EC 4.2.1.10), encoded by GEOB_RS15200.

Genes: GEOB_RS09280, GEOB_RS09240, GEOB_RS11010, GEOB_RS11735, GEOB_RS01485, GEOB_RS15215, GEOB_RS17105, GEOB_RS17110, GEOB_RS16785, GEOB_RS11730, GEOB_RS15220, GEOB_RS09060, GEOB_RS17090, GEOB_RS17100, GEOB_RS11740, GEOB_RS15200, GEOB_RS17080, GEOB_RS00125, GEOB_RS01995, GEOB_RS14075, GEOB_RS17095

Subsystem: Phenylalanine, tyrosine and tryptophan biosynthesis